A KEGG organism pathway
Organism: Listeria monocytogenes L99 (serotype 4a) (Prokaryotes > Bacteria > Bacilli > Listeria)
Genes are placed on KEGG's reference pathway by orthology. The organism may not use every step.

Reaction sequence 1 (genes listed for only part of it)
Step 1: L-Glutamate => 4-Aminobutanoate. L-Glutamate <=> 4-Aminobutanoate + CO2 (R00261, EC 4.1.1.15). Catalysed by glutamate decarboxylase: gadG (lmo4a_2362), gadB (lmo4a_2435).
Step 2: 4-Aminobutanoate <=> Succinate semialdehyde. Reaction R01648 or R10178. No gene is listed for this step.
Step 3: Succinate semialdehyde => Succinate. Succinate semialdehyde + NAD+ + H2O <=> Succinate + NADH + H+ (R00713, EC 1.2.1.16). Catalysed by succinate-semialdehyde dehydrogenase / glutarate-semialdehyde dehydrogenase: gabD (lmo4a_0929). Alternatively: Succinate semialdehyde + NADP+ + H2O <=> Succinate + NADPH + H+ (R00714, EC 1.2.1.16, 1.2.1.79). Catalysed by succinate-semialdehyde dehydrogenase / glutarate-semialdehyde dehydrogenase: gabD.

Further reactions
* Acetyl-CoA <=> Acetoacetyl-CoA. 2 Acetyl-CoA <=> CoA + Acetoacetyl-CoA (R00238, EC 2.3.1.9). Catalysed by acetyl-CoA C-acetyltransferase: unnamed protein product (lmo4a_1472).
* Acetoacetyl-CoA + Acetyl-CoA => (S)-3-Hydroxy-3-methylglutaryl-CoA. (S)-3-Hydroxy-3-methylglutaryl-CoA + CoA <=> Acetyl-CoA + H2O + Acetoacetyl-CoA (R01978, EC 2.3.3.10). Catalysed by hydroxymethylglutaryl-CoA synthase: mvaS (lmo4a_1473).
* Pyruvate => Acetyl-CoA. Acetyl-CoA + Formate <=> CoA + Pyruvate (R00212, EC 2.3.1.54). Catalysed by formate C-acetyltransferase: pflB (lmo4a_1463), lmo4a_1974.
* Pyruvate => (S)-2-Acetolactate. (S)-2-Acetolactate + CO2 <=> 2 Pyruvate (R00226, EC 2.2.1.6). Catalysed by acetolactate synthase I/II/III large subunit: ilvB (lmo4a_2035), alsS (lmo4a_2057); acetolactate synthase I/III small subunit: ilvN (lmo4a_2036).
* (S)-2-Acetolactate => (R)-Acetoin. (S)-2-Acetolactate <=> (R)-Acetoin + CO2 (R02948, EC 4.1.1.5). Catalysed by acetolactate decarboxylase: lmo4a_2043.
* Pyruvate => Acetyl-CoA. 2 Reduced ferredoxin + Acetyl-CoA + CO2 + 2 H+ <=> 2 Oxidized ferredoxin + Pyruvate + CoA (R01196, EC 1.2.7.1). Catalysed by pyruvate-ferredoxin/flavodoxin oxidoreductase: lmo4a_0839.
* Butanal => Butanoyl-CoA. Butanal + CoA + NAD+ <=> Butanoyl-CoA + NADH + H+ (R01172, EC 1.2.1.10). Catalysed by acetaldehyde dehydrogenase (acetylating): eutE (lmo4a_1162); acetaldehyde dehydrogenase / alcohol dehydrogenase: adhE (lmo4a_1694).
* Butanoyl-CoA <=> Butanoylphosphate. Butanoyl-CoA + Orthophosphate <=> CoA + Butanoylphosphate (R01174, EC 2.3.1.19). Catalysed by phosphate butyryltransferase: lmo4a_1426.
* Butanoic acid <=> Butanoylphosphate. ATP + Butanoic acid <=> ADP + Butanoylphosphate (R01688, EC 2.7.2.7). Catalysed by butyrate kinase: buk (lmo4a_1427).

Compounds on the reference map, across all species
Pyruvate; Acetyl-CoA; L-Glutamate; 2-Oxoglutarate; Succinate; Succinyl-CoA; Fumarate; Methanol; Butanoyl-CoA; Acetoacetate; Acetone; Succinate semialdehyde; Butanoic acid; Acetoacetyl-CoA; 4-Aminobutanoate; (S)-3-Hydroxy-3-methylglutaryl-CoA; (R)-Malate; Diacetyl; (R)-Acetoin; Crotonoyl-CoA; 4-Hydroxybutanoic acid; (R)-3-Hydroxybutanoate; (S)-3-Hydroxybutanoyl-CoA; Maleic acid; Butanal; (S)-Acetoin; Propan-2-ol; Vinylacetyl-CoA; Glutaconyl-1-CoA; Butanoylphosphate; 2-Hydroxyglutarate; (R,R)-Butane-2,3-diol; (S,S)-Butane-2,3-diol; 2-Hydroxyglutaryl-CoA; (R)-3-Hydroxybutanoyl-CoA; (R)-3-((R)-3-Hydroxybutanoyloxy)butanoate; (S)-2-Acetolactate; 1-Butanol; Poly-beta-hydroxybutyrate; 3-Butynoate; 3-Butyn-1-al; 3-Butyn-1-ol; 4-Hydroxybutyryl-CoA; Methyl acetate; meso-2,3-Butanediol; Propane; Butane

Name of this pathway: Butanoate metabolism - Listeria monocytogenes L99 (serotype 4a)
KEGG pathway lml00650
Class: Metabolism > Carbohydrate metabolism

Related pathways
* Glycolysis / Gluconeogenesis; Citrate cycle (TCA cycle); Alanine, aspartate and glutamate metabolism; Arginine and proline metabolism; Pyruvate metabolism; Vitamin B6 metabolism
